AGORA2 Escherichia coli 8 0416: CoA synthesis
Organism: Escherichia coli 8 0416
13 reactions and 12 genes.

- ATP + pantetheine <-> ADP + H+ + Pantetheine 4-phosphate in the cytosol. ATP:Pantothenate 4-Phosphotransferase (EC 2.7.1.33), encoded by 1005463.3.5374_7.peg.
- ATP + H+ + Pantetheine 4-phosphate -> Dephospho-CoA + Diphosphate in the cytosol. Phosphopantetheine Adenylyltransferase (Ec 2.7.7.3), encoded by 1005463.3.4319_15.peg.
- ATP + Dephospho-CoA -> ADP + CoA + H+ in the cytosol. Dephospho Coenzyme A Kinase (EC 2.7.1.24), encoded by 1005463.3.79_12.peg.
- 2-Dehydropantoate <-> 3-methyl-2-oxobutanoate + formaldehyde in the cytosol. 2 dehydropantoate formaldehyde lyase 3 methyl 2 oxobutanoate forming, encoded by BF06_RS03570.
- 3-methyl-2-oxobutanoate + H2O + 5,10-Methylenetetrahydrofolate -> 2-Dehydropantoate + 5,6,7,8-Tetrahydrofolate in the cytosol. 3-methyl-2-oxobutanoate hydroxymethyltransferase (EC 2.1.2.11), encoded by 1005463.3.113.peg.
- 2-Dehydropantoate + H+ + NADPH -> NADP+ + (R)-Pantoate in the cytosol. 2-dehydropantoate 2-reductase (EC 1.1.1.169), encoded by 1005463.3.471.peg.
- beta-alanine + ATP + (R)-Pantoate -> AMP + H+ + (R)-Pantothenate + Diphosphate in the cytosol. pantothenate synthase (EC 6.3.2.1), encoded by 1005463.3.112.peg.
- ATP + (R)-Pantothenate -> D-4-Phosphopantothenate + ADP + H+ in the cytosol. Pantothenate Kinase (EC 2.7.1.33), encoded by 1005463.3.5374_7.peg.
- D-4-Phosphopantothenate + ATP + L-cysteine -> N-((R)-4-Phosphopantothenoyl)-L-cysteine + AMP + H+ + Diphosphate in the cytosol. Phosphopantothenate-Cysteine Ligase (EC 6.3.2.-, 6.3.2.5), encoded by BF06_RS05615.
- N-((R)-4-Phosphopantothenoyl)-L-cysteine + H+ -> CO2 + Pantetheine 4-phosphate in the cytosol. Phosphopantothenoylcysteine Decarboxylase (EC 4.1.1.36), encoded by 1005463.3.4324.peg.
- D-4-Phosphopantothenate + CTP + L-cysteine -> N-((R)-4-Phosphopantothenoyl)-L-cysteine + CMP + H+ + Diphosphate in the cytosol. (R)-4-Phosphopantothenate:L-Cysteine Ligase Ec:6.3.2.5, encoded by 1005463.3.4324.peg.
- apoprotein + CoA -> acyl carrier protein + H+ + adenosine 3,5-bismonophosphate(4-) in the cytosol. acyl-carrier protein synthase (EC 2.7.8.7), encoded by BF06_RS10390 or BF06_RS20175.
- acyl carrier protein + H2O -> apoprotein + H+ + Pantetheine 4-phosphate in the cytosol. [acyl-carrier-protein] phosphodiesterase (EC 3.1.4.14), encoded by BF06_RS23135.

Genes: BF06_RS03570, BF06_RS10390, BF06_RS20175, BF06_RS23135, 1005463.3.79_12.peg, 1005463.3.471.peg, 1005463.3.113.peg, 1005463.3.112.peg, 1005463.3.5374_7.peg, 1005463.3.4324.peg, BF06_RS05615, 1005463.3.4319_15.peg